One subsystem of Generated by homology with MetaCyc database (JunGeng/Microbiota-D3), a genome-scale metabolic model of Acidaminococcus intestini: 3 reactions and 4 genes.

- ATP + D-Glucose -> ADP + D-glucose-6-phosphate + H+ in the system. glucokinase;alpha-D-glucopyranose 6-kinase;ATP:D-glucose 6-phosphotransferase;hexokinase (EC 2.7.1.1, 2.7.1.2), encoded by NQ562_RS02010 [WP_009015559.1].
- D-glucose-6-phosphate <-> beta-D-fructofuranose 6-phosphate in the system. phosphohexose isomerase;phosphoglucose isomerase;glucose-6-phosphate isomerase;Glucose-6-phosphate isomerase;glucose 6-phosphate isomerase (EC 5.3.1.9), encoded by NQ562_RS08985 [WP_009016372.1].
- alpha-D-glucopyranose 1-phosphate + H+ + UTP <-> UDP-alpha-D-glucose + diphosphate in the system. UTP-glucose-1-phosphate uridylyltransferase;UTP--glucose-1-phosphate uridylyltransferase;UDP-glucose pyrophosphorylase;UTPmdashglucose-1-phosphate uridylyltransferase;UTP:glucose-1-phosphate uridylyltransferase;UDP-galactose/glucose pyrophosphorylase;UDP-D-glucose pyrophosphorylase (EC 2.7.7.64, 2.7.7.9), encoded by galU [WP_009014888.1] or NQ562_RS06515 [WP_009015893.1]. PMID 16829585.

Subsystem: sucrose biosynthesis II